Nucleotides and nucleic acids in Lactobacillus acidophilus NCFM
Subsystem of EMBL GEMs Lactobacillus acidophilus NCFM, a genome-scale metabolic model of Lactobacillus acidophilus NCFM. It holds 8 reactions and 6 genes.
The model file names no subsystems; reactions are grouped by the subsystem or pathway that their identifiers have in BiGG, VMH, KEGG or MetaCyc, so a group may be only a fragment of its pathway.

reaction | equation | compartment | EC | gene rule | PMID
Deoxycytidine kinase | ATP + Deoxycytidine -> ADP + DCMP + H+ | cytosol | 2.7.1.145, 2.7.1.213, 2.7.1.74 | YP_194775.1 | -
NAD kinase  GTP | GTP + NAD+ -> GDP + H+ + NADP+ | cytosol | 2.7.1.23 | YP_193557.1 | -
NAD kinase  dATP | DATP + NAD+ -> DADP + H+ + NADP+ | cytosol | 2.7.1.23 | YP_193557.1 | -
NAD kinase  dGTP | DGTP + NAD+ -> DGDP + H+ + NADP+ | cytosol | 2.7.1.23 | YP_193557.1 | -
NAD kinase  dCTP | DCTP + NAD+ -> DCDP + H+ + NADP+ | cytosol | 2.7.1.23 | YP_193557.1 | -
NAD kinase  dTTP | DTTP + NAD+ -> DTDP + H+ + NADP+ | cytosol | 2.7.1.23 | YP_193557.1 | -
Phosphoribosylformylglycinamidine synthase | ATP + N2-Formyl-N1-(5-phospho-D-ribosyl)glycinamide + L-Glutamine + H2O -> ADP + 2-(Formamido)-N1-(5-phospho-D-ribosyl)acetamidine + L-Glutamate + 2 H+ + Phosphate | cytosol | 6.3.5.3 | YP_194404.1 and YP_194405.1 and YP_194406.1 | -
Phosphoribosylaminoimidazole synthetase | ATP + 2-(Formamido)-N1-(5-phospho-D-ribosyl)acetamidine -> ADP + 5-amino-1-(5-phospho-D-ribosyl)imidazole + H+ + Phosphate | cytosol | 6.3.3.1 | YP_194402.1 | -